modelPP_Inulinase (edkerk/pcSecYeastSpecies): Reactions with no subsystem (part 82 of 128)
Organism: Komagataella phaffii GS115
18092 reactions and 849 genes.

14550. r_PAS_chr4_0356_subunit_degradation
   2133 H2O + 2133 ATP + PAS_chr4_0356_subunit → 2133 H+ + 2133 Phosphate + 51 L-Glutamine + 99 L-Glutamate + 2133 ADP + 28 L-Methionine + 147 L-Serine + 60 L-Alanine + 104 L-Aspartate + 87 Glycine + 118 L-Asparagine + 81 L-Arginine + 18 L-Tryptophan + 55 L-Phenylalanine + 103 L-Lysine + 41 L-Tyrosine + 121 L-Threonine + 20 L-Cysteine + 196 L-Leucine + 50 L-Histidine + 86 L-Valine + 67 L-Proline + 110 L-Isoleucine  (cytoplasm)

14551. PAS_chr4_0368_Post_translation_PSTA_sec_RAC_complex
   PAS_chr4_0368_peptide → PAS_chr4_0368_translocate_1  (cytoplasm)

14552. PAS_chr4_0368_Post_translation_PSTA_sec_Ssa1_Ydj1_Snl1_complex
   H2O + ATP + PAS_chr4_0368_translocate_1 → H+ + Phosphate + ADP + PAS_chr4_0368_translocate_2  (cytoplasm)

14553. PAS_chr4_0368_Post_translation_PSTA_sec_SEC61SEC63C_complex
   PAS_chr4_0368_translocate_2 → PAS_chr4_0368_translocate_3  (cytoplasm)

14554. PAS_chr4_0369 folding into c (PAS_chr4_0369_folding_c)
   PAS_chr4_0369_peptide → PAS_chr4_0369_folding  (cytoplasm)

14555. PAS_chr4_0369 Misfolding (PAS_chr4_0369_misfold_c)
   PAS_chr4_0369_folding → PAS_chr4_0369_misfolding  (cytoplasm)

14556. PAS_chr4_0369 Misfolding (PAS_chr4_0369_degradation_misfolding_c)
   PAS_chr4_0369_misfolding → PAS_chr4_0369_subunit  (cytoplasm)

14557. r_PAS_chr4_0369_subunit_degradation
   1378 H2O + 1378 ATP + PAS_chr4_0369_subunit → 1378 H+ + 1378 Phosphate + 30 L-Glutamine + 83 L-Glutamate + 1378 ADP + 9 L-Methionine + 106 L-Serine + 100 L-Alanine + 55 L-Aspartate + 60 Glycine + 32 L-Asparagine + 49 L-Arginine + 12 L-Tryptophan + 45 L-Phenylalanine + 54 L-Lysine + 41 L-Tyrosine + 51 L-Threonine + 4 L-Cysteine + 111 L-Leucine + 16 L-Histidine + 77 L-Valine + 63 L-Proline + 63 L-Isoleucine  (cytoplasm)

14558. PAS_chr4_0387 folding into c (PAS_chr4_0387_folding_c)
   PAS_chr4_0387_peptide → PAS_chr4_0387_folding  (cytoplasm)

14559. PAS_chr4_0387 Misfolding (PAS_chr4_0387_misfold_c)
   PAS_chr4_0387_folding → PAS_chr4_0387_misfolding  (cytoplasm)

14560. PAS_chr4_0387 Misfolding (PAS_chr4_0387_degradation_misfolding_c)
   PAS_chr4_0387_misfolding → PAS_chr4_0387_subunit  (cytoplasm)

14561. r_PAS_chr4_0387_subunit_degradation
   540 H2O + 540 ATP + PAS_chr4_0387_subunit → 540 H+ + 540 Phosphate + 15 L-Glutamine + 43 L-Glutamate + 540 ADP + 12 L-Methionine + 16 L-Serine + 29 L-Alanine + 25 L-Aspartate + 32 Glycine + 14 L-Asparagine + 31 L-Arginine + L-Tryptophan + 18 L-Phenylalanine + 29 L-Lysine + 8 L-Tyrosine + 21 L-Threonine + 2 L-Cysteine + 44 L-Leucine + 4 L-Histidine + 26 L-Valine + 18 L-Proline + 29 L-Isoleucine  (cytoplasm)

14562. PAS_chr4_0393 folding into c (PAS_chr4_0393_folding_c)
   PAS_chr4_0393_peptide → PAS_chr4_0393_folding  (cytoplasm)

14563. PAS_chr4_0393 Misfolding (PAS_chr4_0393_misfold_c)
   PAS_chr4_0393_folding → PAS_chr4_0393_misfolding  (cytoplasm)

14564. PAS_chr4_0393 Misfolding (PAS_chr4_0393_degradation_misfolding_c)
   PAS_chr4_0393_misfolding → PAS_chr4_0393_subunit  (cytoplasm)

14565. r_PAS_chr4_0393_subunit_degradation
   1426 H2O + 1426 ATP + PAS_chr4_0393_subunit → 1426 H+ + 1426 Phosphate + 42 L-Glutamine + 102 L-Glutamate + 1426 ADP + 24 L-Methionine + 66 L-Serine + 79 L-Alanine + 62 L-Aspartate + 63 Glycine + 40 L-Asparagine + 50 L-Arginine + 13 L-Tryptophan + 63 L-Phenylalanine + 92 L-Lysine + 50 L-Tyrosine + 56 L-Threonine + 14 L-Cysteine + 83 L-Leucine + 18 L-Histidine + 64 L-Valine + 52 L-Proline + 65 L-Isoleucine  (cytoplasm)

14566. PAS_chr4_0398_Post_translation_PSTA_sec_RAC_complex
   PAS_chr4_0398_peptide → PAS_chr4_0398_translocate_1  (cytoplasm)

14567. PAS_chr4_0398_Post_translation_PSTA_sec_Ssa1_Ydj1_Snl1_complex
   H2O + ATP + PAS_chr4_0398_translocate_1 → H+ + Phosphate + ADP + PAS_chr4_0398_translocate_2  (cytoplasm)

14568. PAS_chr4_0398_Post_translation_PSTA_sec_SEC61SEC63C_complex
   PAS_chr4_0398_translocate_2 → PAS_chr4_0398_translocate_3  (cytoplasm)

14569. PAS_chr4_0401 folding into c (PAS_chr4_0401_folding_c)
   PAS_chr4_0401_peptide → PAS_chr4_0401_folding  (cytoplasm)

14570. PAS_chr4_0401 Misfolding (PAS_chr4_0401_misfold_c)
   PAS_chr4_0401_folding → PAS_chr4_0401_misfolding  (cytoplasm)

14571. PAS_chr4_0401 Misfolding (PAS_chr4_0401_degradation_misfolding_c)
   PAS_chr4_0401_misfolding → PAS_chr4_0401_subunit  (cytoplasm)

14572. r_PAS_chr4_0401_subunit_degradation
   614 H2O + 614 ATP + PAS_chr4_0401_subunit → 614 H+ + 614 Phosphate + 16 L-Glutamine + 29 L-Glutamate + 614 ADP + 10 L-Methionine + 42 L-Serine + 21 L-Alanine + 32 L-Aspartate + 30 Glycine + 19 L-Asparagine + 16 L-Arginine + 6 L-Tryptophan + 24 L-Phenylalanine + 40 L-Lysine + 27 L-Tyrosine + 20 L-Threonine + 14 L-Cysteine + 58 L-Leucine + 10 L-Histidine + 19 L-Valine + 18 L-Proline + 23 L-Isoleucine  (cytoplasm)

14573. PAS_chr4_0405 folding into c (PAS_chr4_0405_folding_c)
   PAS_chr4_0405_peptide → PAS_chr4_0405_folding  (cytoplasm)

14574. PAS_chr4_0405 Misfolding (PAS_chr4_0405_misfold_c)
   PAS_chr4_0405_folding → PAS_chr4_0405_misfolding  (cytoplasm)

14575. PAS_chr4_0405 Misfolding (PAS_chr4_0405_degradation_misfolding_c)
   PAS_chr4_0405_misfolding → PAS_chr4_0405_subunit  (cytoplasm)

14576. r_PAS_chr4_0405_subunit_degradation
   447 H2O + 447 ATP + PAS_chr4_0405_subunit → 447 H+ + 447 Phosphate + 17 L-Glutamine + 29 L-Glutamate + 447 ADP + 13 L-Methionine + 29 L-Serine + 11 L-Alanine + 21 L-Aspartate + 23 Glycine + 21 L-Asparagine + 10 L-Arginine + 2 L-Tryptophan + 16 L-Phenylalanine + 23 L-Lysine + 9 L-Tyrosine + 18 L-Threonine + 5 L-Cysteine + 39 L-Leucine + 7 L-Histidine + 18 L-Valine + 13 L-Proline + 21 L-Isoleucine  (cytoplasm)

14577. sec_Get3_complex_formation
   PAS_chr4_0405_folding → sec_Get3_complex  (cytoplasm)

14578. PAS_chr4_0408 folding into c (PAS_chr4_0408_folding_c)
   PAS_chr4_0408_peptide → PAS_chr4_0408_folding  (cytoplasm)

14579. PAS_chr4_0408 Misfolding (PAS_chr4_0408_misfold_c)
   PAS_chr4_0408_folding → PAS_chr4_0408_misfolding  (cytoplasm)

14580. PAS_chr4_0408 Misfolding (PAS_chr4_0408_degradation_misfolding_c)
   PAS_chr4_0408_misfolding → PAS_chr4_0408_subunit  (cytoplasm)

14581. r_PAS_chr4_0408_subunit_degradation
   439 H2O + 439 ATP + PAS_chr4_0408_subunit → 439 H+ + 439 Phosphate + 16 L-Glutamine + 22 L-Glutamate + 439 ADP + 7 L-Methionine + 20 L-Serine + 17 L-Alanine + 24 L-Aspartate + 21 Glycine + 15 L-Asparagine + 15 L-Arginine + 2 L-Tryptophan + 7 L-Phenylalanine + 23 L-Lysine + 17 L-Tyrosine + 17 L-Threonine + 6 L-Cysteine + 27 L-Leucine + 11 L-Histidine + 36 L-Valine + 16 L-Proline + 20 L-Isoleucine  (cytoplasm)

14582. PAS_chr4_0415 folding into c (PAS_chr4_0415_folding_c)
   PAS_chr4_0415_peptide → PAS_chr4_0415_folding  (cytoplasm)

14583. PAS_chr4_0415 Misfolding (PAS_chr4_0415_misfold_c)
   PAS_chr4_0415_folding → PAS_chr4_0415_misfolding  (cytoplasm)

14584. PAS_chr4_0415 Misfolding (PAS_chr4_0415_degradation_misfolding_c)
   PAS_chr4_0415_misfolding → PAS_chr4_0415_subunit  (cytoplasm)

14585. r_PAS_chr4_0415_subunit_degradation
   611 H2O + 611 ATP + PAS_chr4_0415_subunit → 611 H+ + 611 Phosphate + 17 L-Glutamine + 30 L-Glutamate + 611 ADP + 14 L-Methionine + 30 L-Serine + 41 L-Alanine + 27 L-Aspartate + 35 Glycine + 19 L-Asparagine + 21 L-Arginine + 2 L-Tryptophan + 14 L-Phenylalanine + 33 L-Lysine + 21 L-Tyrosine + 25 L-Threonine + 4 L-Cysteine + 36 L-Leucine + 16 L-Histidine + 32 L-Valine + 22 L-Proline + 32 L-Isoleucine  (cytoplasm)

14586. PAS_chr4_0418 folding into c (PAS_chr4_0418_folding_c)
   PAS_chr4_0418_peptide → PAS_chr4_0418_folding  (cytoplasm)

14587. PAS_chr4_0418 Misfolding (PAS_chr4_0418_misfold_c)
   PAS_chr4_0418_folding → PAS_chr4_0418_misfolding  (cytoplasm)

14588. PAS_chr4_0418 Misfolding (PAS_chr4_0418_degradation_misfolding_c)
   PAS_chr4_0418_misfolding → PAS_chr4_0418_subunit  (cytoplasm)

14589. r_PAS_chr4_0418_subunit_degradation
   443 H2O + 443 ATP + PAS_chr4_0418_subunit → 443 H+ + 443 Phosphate + 10 L-Glutamine + 20 L-Glutamate + 443 ADP + 7 L-Methionine + 20 L-Serine + 30 L-Alanine + 21 L-Aspartate + 29 Glycine + 11 L-Asparagine + 17 L-Arginine + 2 L-Tryptophan + 14 L-Phenylalanine + 19 L-Lysine + 16 L-Tyrosine + 11 L-Threonine + 8 L-Cysteine + 33 L-Leucine + 11 L-Histidine + 19 L-Valine + 19 L-Proline + 25 L-Isoleucine  (cytoplasm)

14590. PAS_chr4_0422_Post_translation_PSTA_sec_RAC_complex
   PAS_chr4_0422_peptide → PAS_chr4_0422_translocate_1  (cytoplasm)

14591. PAS_chr4_0422_Post_translation_PSTA_sec_Ssa1_Ydj1_Snl1_complex
   H2O + ATP + PAS_chr4_0422_translocate_1 → H+ + Phosphate + ADP + PAS_chr4_0422_translocate_2  (cytoplasm)

14592. PAS_chr4_0422_Post_translation_PSTA_sec_SEC61SEC63C_complex
   PAS_chr4_0422_translocate_2 → PAS_chr4_0422_translocate_3  (cytoplasm)

14593. PAS_chr4_0433 folding into c (PAS_chr4_0433_folding_c)
   PAS_chr4_0433_peptide → PAS_chr4_0433_folding  (cytoplasm)

14594. PAS_chr4_0433 Misfolding (PAS_chr4_0433_misfold_c)
   PAS_chr4_0433_folding → PAS_chr4_0433_misfolding  (cytoplasm)

14595. PAS_chr4_0433 Misfolding (PAS_chr4_0433_degradation_misfolding_c)
   PAS_chr4_0433_misfolding → PAS_chr4_0433_subunit  (cytoplasm)

14596. r_PAS_chr4_0433_subunit_degradation
   388 H2O + 388 ATP + PAS_chr4_0433_subunit → 388 H+ + 388 Phosphate + 13 L-Glutamine + 28 L-Glutamate + 388 ADP + 2 L-Methionine + 16 L-Serine + 23 L-Alanine + 14 L-Aspartate + 19 Glycine + 7 L-Asparagine + 6 L-Arginine + 5 L-Tryptophan + 9 L-Phenylalanine + 31 L-Lysine + 17 L-Tyrosine + 20 L-Threonine + L-Cysteine + 33 L-Leucine + 4 L-Histidine + 20 L-Valine + 12 L-Proline + 20 L-Isoleucine  (cytoplasm)

14597. PAS_chr4_0437 folding into c (PAS_chr4_0437_folding_c)
   PAS_chr4_0437_peptide → PAS_chr4_0437_folding  (cytoplasm)

14598. PAS_chr4_0437 Misfolding (PAS_chr4_0437_misfold_c)
   PAS_chr4_0437_folding → PAS_chr4_0437_misfolding  (cytoplasm)

14599. PAS_chr4_0437 Misfolding (PAS_chr4_0437_degradation_misfolding_c)
   PAS_chr4_0437_misfolding → PAS_chr4_0437_subunit  (cytoplasm)

14600. r_PAS_chr4_0437_subunit_degradation
   388 H2O + 388 ATP + PAS_chr4_0437_subunit → 388 H+ + 388 Phosphate + 12 L-Glutamine + 19 L-Glutamate + 388 ADP + 6 L-Methionine + 23 L-Serine + 21 L-Alanine + 21 L-Aspartate + 11 Glycine + 20 L-Asparagine + 7 L-Arginine + 5 L-Tryptophan + 20 L-Phenylalanine + 22 L-Lysine + 12 L-Tyrosine + 20 L-Threonine + 5 L-Cysteine + 21 L-Leucine + 8 L-Histidine + 18 L-Valine + 11 L-Proline + 18 L-Isoleucine  (cytoplasm)

14601. PAS_chr4_0439_Post_translation_PSTA_sec_RAC_complex
   PAS_chr4_0439_peptide → PAS_chr4_0439_translocate_1  (cytoplasm)

14602. PAS_chr4_0439_Post_translation_PSTA_sec_Ssa1_Ydj1_Snl1_complex
   H2O + ATP + PAS_chr4_0439_translocate_1 → H+ + Phosphate + ADP + PAS_chr4_0439_translocate_2  (cytoplasm)

14603. PAS_chr4_0439_Post_translation_PSTA_sec_SEC61SEC63C_complex
   PAS_chr4_0439_translocate_2 → PAS_chr4_0439_translocate_3  (cytoplasm)

14604. PAS_chr4_0439_OG_EROG_Pmt2p_Pmt5p_Pmt1p_Pmt6p_Pmt4p_complex ER O-glycosylation (PAS_chr4_0439_OG_EROG_sec_Pmt2p_Pmt5p_Pmt1p_Pmt6p_Pmt4p_complex)
   2 Dolichyl phosphate D-mannose + PAS_chr4_0439 → 2 Dolichyl phosphate + PAS_chr4_0439_OG_M1  (endoplasmic reticulum)

14605. PAS chr4 0439 OG M1 ERAD misfold sec Kar2p complex (PAS_chr4_0439_misfold_ERAD_sec_Kar2p_complex)
   17 ATP + 17 H2O + PAS_chr4_0439_OG_M1 → 17 ADP + 17 Phosphate + 17 H+ + PAS_chr4_0439_OG_M1_misf  (endoplasmic reticulum)

14606. PAS chr4 0439 OG M1 ERAD2B (PAS_chr4_0439_ERAD2B)
   PAS_chr4_0439_OG_M1_misf → PAS_chr4_0439_OG_M1_misf_G1  (endoplasmic reticulum)

14607. PAS_chr4_0439_OG_M1_ER no real function3 (PAS_chr4_0439_ERAD3B)
   PAS_chr4_0439_OG_M1_misf_G1 → PAS_chr4_0439_OG_M1_misf_G2  (endoplasmic reticulum)

14608. PAS_chr4_0439_OG_M1_ER no real function4 (PAS_chr4_0439_ERAD4B)
   PAS_chr4_0439_OG_M1_misf_G2 → PAS_chr4_0439_OG_M1_misf_G3  (endoplasmic reticulum)

14609. PAS chr4 0439 OG M1 GPImisfoldII (PAS_chr4_0439_ERAD5B)
   PAS_chr4_0439_OG_M1_misf_G3 → PAS_chr4_0439_OG_M1_misf_G4  (endoplasmic reticulum)

14610. PAS_chr4_0439_OG_M1_Survaliancecplx formation of misfoled protein_Yos9p_Hrd3p_Hrd1p_Usa1p_Der1p (PAS_chr4_0439_ERADL_sec_Ubc6p_Ubc7p_Yos9p_Hrd1p_Hrd3p_Der1p_Usa1p_complex)
   PAS_chr4_0439_OG_M1_misf_G4 → PAS_chr4_0439_OG_M1_misf_G5  (endoplasmic reticulum)

14611. PAS chr4 0439 OG M1 cycle accumulation (PAS_chr4_0439_cycle_accumulation)
   PAS_chr4_0439_OG_M1_misf → PAS_chr4_0439_OG_M1_misf2  (endoplasmic reticulum)

14612. PAS chr4 0439 OG M1 cycle accumulation sec acc kar2p complex (PAS_chr4_0439_cycle_accumulation_sec_acc_Kar2p_complex)
   170 ATP + 170 H2O + PAS_chr4_0439_OG_M1_misf2 → 170 ADP + 170 Phosphate + 170 H+ + PAS_chr4_0439_OG_M1_misfolding_acc  (endoplasmic reticulum)

14613. PAS_chr4_0439_OG_M1_COPII_TransM_ERGL1B_sec_Sec12p_Sar1p_Sec23p_Sec24p_Bet1p_Bos1p_complex Pre budding complex forming for soluble proteins (PAS_chr4_0439_COPII_TransM_ERGL1B_sec_Sec12p_Sar1p_Sec23p_Sec24p_Bet1p_Bos1p_complex)
   H2O + GTP + PAS_chr4_0439_OG_M1 → Phosphate + H+ + GDP + PAS_chr4_0439_OG_M1_COP_coated  (endoplasmic reticulum)

14614. PAS_chr4_0439_OG_M1_COPII_TransM_ERGL1B_sec_Sec12p_Sar1p_Shl23p_Lst1p_Bet1p_Bos1p_complex Pre budding complex forming for soluble proteins (PAS_chr4_0439_COPII_TransM_ERGL1B_sec_Sec12p_Sar1p_Shl23p_Lst1p_Bet1p_Bos1p_complex)
   H2O + GTP + PAS_chr4_0439_OG_M1 → Phosphate + H+ + GDP + PAS_chr4_0439_OG_M1_COP_coated  (endoplasmic reticulum)

14615. PAS_chr4_0450 signal peptide recognition (PAS_chr4_0450_co_translation_TC_sec_SRPC_complex)
   PAS_chr4_0450_peptide → PAS_chr4_0450_translocate_1  (cytoplasm)

14616. PAS_chr4_0450 signal peptide recognition (PAS_chr4_0450_co_translation_TC_sec_SRC_complex)
   PAS_chr4_0450_translocate_1 → PAS_chr4_0450_translocate_2  (cytoplasm)

14617. Biding of PAS_chr4_0450-SRPC-SRC to the translocator SEC61C SRCPC and SRC dissociation (PAS_chr4_0450_co_translation_TC_sec_SEC61C_complex)
   2 H2O + 2 GTP + PAS_chr4_0450_translocate_2 → H+ + 2 Phosphate + 2 GDP + PAS_chr4_0450_translocate_3  (cytoplasm)

14618. Biding of PAS_chr4_0450-SRPC-SRC to the translocator SEC61C alternative SRCPC and SRC dissociation (PAS_chr4_0450_co_translation_TC_sec_SSH1C_complex)
   2 H2O + 2 GTP + PAS_chr4_0450_translocate_2 → H+ + 2 Phosphate + 2 GDP + PAS_chr4_0450_translocate_3  (cytoplasm)

14619. PAS_chr4_0450_ERNG_NG_OSTC_complex ER N-glycosylation (PAS_chr4_0450_ERNG_NG_sec_OSTC_complex)
   (Glc)3(GlcNAc)2(Man)9(PP-Dol)1 + PAS_chr4_0450 → Dolichyl phosphate + PAS_chr4_0450_G3M9  (endoplasmic reticulum)

14620. PAS_chr4_0450_ERNG_FLI_NG_Cwh41p_complex ER Glycan trimming I (PAS_chr4_0450_ERNG_FLI_NG_sec_Cwh41p_complex)
   H2O + PAS_chr4_0450_G3M9 → D-Glucose + PAS_chr4_0450_G2M9  (endoplasmic reticulum)

14621. PAS_chr4_0450_ERNG_FLII_NG_Rot2p_complex ER Glycan trimming II (PAS_chr4_0450_ERNG_FLII_NG_sec_Rot2p_complex)
   H2O + PAS_chr4_0450_G2M9 → D-Glucose + PAS_chr4_0450_G1M9  (endoplasmic reticulum)

14622. PAS_chr4_0450_ERNG_FLIII_NG_Rot2p_complex ER Glycan trimming III (PAS_chr4_0450_ERNG_FLIII_NG_sec_Rot2p_complex)
   H2O + PAS_chr4_0450_G1M9 → D-Glucose + PAS_chr4_0450_M9  (endoplasmic reticulum)

14623. PAS_chr4_0450_ERNG_FLIV_NG_Mns1p_complex ER demanosylation I (PAS_chr4_0450_ERNG_FLIV_NG_sec_Mns1p_complex)
   H2O + PAS_chr4_0450_M9 → D-Mannose + PAS_chr4_0450_M8  (endoplasmic reticulum)

14624. PAS_chr4_0450_M8_COPII_TransM_ERGL1B_sec_Sec12p_Sar1p_Sec23p_Sec24p_Bet1p_Bos1p_complex Pre budding complex forming for soluble proteins (PAS_chr4_0450_COPII_TransM_ERGL1B_sec_Sec12p_Sar1p_Sec23p_Sec24p_Bet1p_Bos1p_complex)
   H2O + GTP + PAS_chr4_0450_M8 → Phosphate + H+ + GDP + PAS_chr4_0450_M8_COP_coated  (endoplasmic reticulum)

14625. PAS_chr4_0450_M8_COPII_TransM_ERGL1B_sec_Sec12p_Sar1p_Shl23p_Lst1p_Bet1p_Bos1p_complex Pre budding complex forming for soluble proteins (PAS_chr4_0450_COPII_TransM_ERGL1B_sec_Sec12p_Sar1p_Shl23p_Lst1p_Bet1p_Bos1p_complex)
   H2O + GTP + PAS_chr4_0450_M8 → Phosphate + H+ + GDP + PAS_chr4_0450_M8_COP_coated  (endoplasmic reticulum)

14626. PAS chr4 0450 M9 ERAD misfold sec Kar2p complex (PAS_chr4_0450_misfold_ERAD_sec_Kar2p_complex)
   16 ATP + 16 H2O + PAS_chr4_0450_M9 → 16 ADP + 16 Phosphate + 16 H+ + PAS_chr4_0450_M9_misf  (endoplasmic reticulum)

14627. PAS chr4 0450 M9 ERAD2B (PAS_chr4_0450_ERAD2B)
   PAS_chr4_0450_M9_misf → PAS_chr4_0450_M9_misf_G1  (endoplasmic reticulum)

14628. PAS_chr4_0450_M9_ER demanosylation_s_ERAD3A_sec_Mns1p_complex (PAS_chr4_0450_ERAD3A_sec_Mns1p_complex)
   H2O + PAS_chr4_0450_M9_misf_G1 → D-Mannose + PAS_chr4_0450_M9_misf_G2  (endoplasmic reticulum)

14629. PAS_chr4_0450_M9_ERNG_FL_NG_Htm1p_Pdi1P complex ER demanosylation (PAS_chr4_0450_ERAD4A_sec_Mnl1p_Pdi1p_complex)
   H2O + PAS_chr4_0450_M9_misf_G2 → D-Mannose + PAS_chr4_0450_M9_misf_G3  (endoplasmic reticulum)

14630. PAS chr4 0450 M9 GPImisfoldII (PAS_chr4_0450_ERAD5B)
   PAS_chr4_0450_M9_misf_G3 → PAS_chr4_0450_M9_misf_G4  (endoplasmic reticulum)

14631. PAS chr4 0450 M9 sec Ubc6p Ubc7p Hrd1p Hrd3p Der1p complex (PAS_chr4_0450_ERADM_sec_Ubc6p_Ubc7p_Hrd1p_Hrd3p_Der1p_complex)
   PAS_chr4_0450_M9_misf_G4 → PAS_chr4_0450_M9_misf_G5  (endoplasmic reticulum)

14632. PAS chr4 0450 M9 ERADM2 sec Ubc6p Ubc7p Doa10p complex (PAS_chr4_0450_ERADM2_sec_Ubc6p_Ubc7p_Doa10p_complex)
   PAS_chr4_0450_M9_misf_G4 → PAS_chr4_0450_M9_misf_G5  (endoplasmic reticulum)

14633. PAS chr4 0450 M9 cycle accumulation (PAS_chr4_0450_cycle_accumulation)
   PAS_chr4_0450_M9_misf → PAS_chr4_0450_M9_misf2  (endoplasmic reticulum)

14634. PAS chr4 0450 M9 cycle accumulation sec acc kar2p complex (PAS_chr4_0450_cycle_accumulation_sec_acc_Kar2p_complex)
   160 ATP + 160 H2O + PAS_chr4_0450_M9_misf2 → 160 ADP + 160 Phosphate + 160 H+ + PAS_chr4_0450_M9_misfolding_acc  (endoplasmic reticulum)

14635. PAS_chr4_0451_Post_translation_PSTA_sec_RAC_complex
   PAS_chr4_0451_peptide → PAS_chr4_0451_translocate_1  (cytoplasm)

14636. PAS_chr4_0451_Post_translation_PSTA_sec_Ssa1_Ydj1_Snl1_complex
   H2O + ATP + PAS_chr4_0451_translocate_1 → H+ + Phosphate + ADP + PAS_chr4_0451_translocate_2  (cytoplasm)

14637. PAS_chr4_0451_Post_translation_PSTA_sec_SEC61SEC63C_complex
   PAS_chr4_0451_translocate_2 → PAS_chr4_0451_translocate_3  (cytoplasm)

14638. PAS_chr4_0451_ERNG_NG_OSTC_complex ER N-glycosylation (PAS_chr4_0451_ERNG_NG_sec_OSTC_complex)
   (Glc)3(GlcNAc)2(Man)9(PP-Dol)1 + PAS_chr4_0451 → Dolichyl phosphate + PAS_chr4_0451_G3M9  (endoplasmic reticulum)

14639. PAS_chr4_0451_ERNG_FLI_NG_Cwh41p_complex ER Glycan trimming I (PAS_chr4_0451_ERNG_FLI_NG_sec_Cwh41p_complex)
   H2O + PAS_chr4_0451_G3M9 → D-Glucose + PAS_chr4_0451_G2M9  (endoplasmic reticulum)

14640. PAS_chr4_0451_ERNG_FLII_NG_Rot2p_complex ER Glycan trimming II (PAS_chr4_0451_ERNG_FLII_NG_sec_Rot2p_complex)
   H2O + PAS_chr4_0451_G2M9 → D-Glucose + PAS_chr4_0451_G1M9  (endoplasmic reticulum)

14641. PAS_chr4_0451_ERNG_FLIII_NG_Rot2p_complex ER Glycan trimming III (PAS_chr4_0451_ERNG_FLIII_NG_sec_Rot2p_complex)
   H2O + PAS_chr4_0451_G1M9 → D-Glucose + PAS_chr4_0451_M9  (endoplasmic reticulum)

14642. PAS_chr4_0451_ERNG_FLIV_NG_Mns1p_complex ER demanosylation I (PAS_chr4_0451_ERNG_FLIV_NG_sec_Mns1p_complex)
   H2O + PAS_chr4_0451_M9 → D-Mannose + PAS_chr4_0451_M8  (endoplasmic reticulum)

14643. PAS_chr4_0451_M8_COPII_TransM_ERGL1B_sec_Sec12p_Sar1p_Sec23p_Sec24p_Bet1p_Bos1p_complex Pre budding complex forming for soluble proteins (PAS_chr4_0451_COPII_TransM_ERGL1B_sec_Sec12p_Sar1p_Sec23p_Sec24p_Bet1p_Bos1p_complex)
   H2O + GTP + PAS_chr4_0451_M8 → Phosphate + H+ + GDP + PAS_chr4_0451_M8_COP_coated  (endoplasmic reticulum)

14644. PAS_chr4_0451_M8_COPII_TransM_ERGL1B_sec_Sec12p_Sar1p_Shl23p_Lst1p_Bet1p_Bos1p_complex Pre budding complex forming for soluble proteins (PAS_chr4_0451_COPII_TransM_ERGL1B_sec_Sec12p_Sar1p_Shl23p_Lst1p_Bet1p_Bos1p_complex)
   H2O + GTP + PAS_chr4_0451_M8 → Phosphate + H+ + GDP + PAS_chr4_0451_M8_COP_coated  (endoplasmic reticulum)

14645. PAS chr4 0451 M9 ERAD misfold sec Kar2p complex (PAS_chr4_0451_misfold_ERAD_sec_Kar2p_complex)
   16 ATP + 16 H2O + PAS_chr4_0451_M9 → 16 ADP + 16 Phosphate + 16 H+ + PAS_chr4_0451_M9_misf  (endoplasmic reticulum)

14646. PAS chr4 0451 M9 ERAD2B (PAS_chr4_0451_ERAD2B)
   PAS_chr4_0451_M9_misf → PAS_chr4_0451_M9_misf_G1  (endoplasmic reticulum)

14647. PAS_chr4_0451_M9_ER demanosylation_s_ERAD3A_sec_Mns1p_complex (PAS_chr4_0451_ERAD3A_sec_Mns1p_complex)
   H2O + PAS_chr4_0451_M9_misf_G1 → D-Mannose + PAS_chr4_0451_M9_misf_G2  (endoplasmic reticulum)

14648. PAS_chr4_0451_M9_ERNG_FL_NG_Htm1p_Pdi1P complex ER demanosylation (PAS_chr4_0451_ERAD4A_sec_Mnl1p_Pdi1p_complex)
   H2O + PAS_chr4_0451_M9_misf_G2 → D-Mannose + PAS_chr4_0451_M9_misf_G3  (endoplasmic reticulum)

14649. PAS chr4 0451 M9 GPImisfoldII (PAS_chr4_0451_ERAD5B)
   PAS_chr4_0451_M9_misf_G3 → PAS_chr4_0451_M9_misf_G4  (endoplasmic reticulum)

14650. PAS chr4 0451 M9 sec Ubc6p Ubc7p Hrd1p Hrd3p Der1p complex (PAS_chr4_0451_ERADM_sec_Ubc6p_Ubc7p_Hrd1p_Hrd3p_Der1p_complex)
   PAS_chr4_0451_M9_misf_G4 → PAS_chr4_0451_M9_misf_G5  (endoplasmic reticulum)

14651. PAS chr4 0451 M9 ERADM2 sec Ubc6p Ubc7p Doa10p complex (PAS_chr4_0451_ERADM2_sec_Ubc6p_Ubc7p_Doa10p_complex)
   PAS_chr4_0451_M9_misf_G4 → PAS_chr4_0451_M9_misf_G5  (endoplasmic reticulum)

14652. PAS chr4 0451 M9 cycle accumulation (PAS_chr4_0451_cycle_accumulation)
   PAS_chr4_0451_M9_misf → PAS_chr4_0451_M9_misf2  (endoplasmic reticulum)

14653. PAS chr4 0451 M9 cycle accumulation sec acc kar2p complex (PAS_chr4_0451_cycle_accumulation_sec_acc_Kar2p_complex)
   160 ATP + 160 H2O + PAS_chr4_0451_M9_misf2 → 160 ADP + 160 Phosphate + 160 H+ + PAS_chr4_0451_M9_misfolding_acc  (endoplasmic reticulum)

14654. PAS_chr4_0465_Post_translation_PSTA_sec_RAC_complex
   PAS_chr4_0465_peptide → PAS_chr4_0465_translocate_1  (cytoplasm)

14655. PAS_chr4_0465_Post_translation_PSTA_sec_Ssa1_Ydj1_Snl1_complex
   H2O + ATP + PAS_chr4_0465_translocate_1 → H+ + Phosphate + ADP + PAS_chr4_0465_translocate_2  (cytoplasm)

14656. PAS_chr4_0465_Post_translation_PSTA_sec_SEC61SEC63C_complex
   PAS_chr4_0465_translocate_2 → PAS_chr4_0465_translocate_3  (cytoplasm)

14657. PAS_chr4_0465_ERNG_NG_OSTC_complex ER N-glycosylation (PAS_chr4_0465_ERNG_NG_sec_OSTC_complex)
   2 (Glc)3(GlcNAc)2(Man)9(PP-Dol)1 + PAS_chr4_0465 → 2 Dolichyl phosphate + PAS_chr4_0465_G3M9  (endoplasmic reticulum)

14658. PAS_chr4_0465_ERNG_FLI_NG_Cwh41p_complex ER Glycan trimming I (PAS_chr4_0465_ERNG_FLI_NG_sec_Cwh41p_complex)
   2 H2O + PAS_chr4_0465_G3M9 → 2 D-Glucose + PAS_chr4_0465_G2M9  (endoplasmic reticulum)

14659. PAS_chr4_0465_ERNG_FLII_NG_Rot2p_complex ER Glycan trimming II (PAS_chr4_0465_ERNG_FLII_NG_sec_Rot2p_complex)
   2 H2O + PAS_chr4_0465_G2M9 → 2 D-Glucose + PAS_chr4_0465_G1M9  (endoplasmic reticulum)

14660. PAS_chr4_0465_ERNG_FLIII_NG_Rot2p_complex ER Glycan trimming III (PAS_chr4_0465_ERNG_FLIII_NG_sec_Rot2p_complex)
   2 H2O + PAS_chr4_0465_G1M9 → 2 D-Glucose + PAS_chr4_0465_M9  (endoplasmic reticulum)

14661. PAS_chr4_0465_ERNG_FLIV_NG_Mns1p_complex ER demanosylation I (PAS_chr4_0465_ERNG_FLIV_NG_sec_Mns1p_complex)
   2 H2O + PAS_chr4_0465_M9 → 2 D-Mannose + PAS_chr4_0465_M8  (endoplasmic reticulum)

14662. PAS_chr4_0465_M8_COPII_TransM_ERGL1B_sec_Sec12p_Sar1p_Sec23p_Sec24p_Bet1p_Bos1p_complex Pre budding complex forming for soluble proteins (PAS_chr4_0465_COPII_TransM_ERGL1B_sec_Sec12p_Sar1p_Sec23p_Sec24p_Bet1p_Bos1p_complex)
   H2O + GTP + PAS_chr4_0465_M8 → Phosphate + H+ + GDP + PAS_chr4_0465_M8_COP_coated  (endoplasmic reticulum)

14663. PAS_chr4_0465_M8_COPII_TransM_ERGL1B_sec_Sec12p_Sar1p_Shl23p_Lst1p_Bet1p_Bos1p_complex Pre budding complex forming for soluble proteins (PAS_chr4_0465_COPII_TransM_ERGL1B_sec_Sec12p_Sar1p_Shl23p_Lst1p_Bet1p_Bos1p_complex)
   H2O + GTP + PAS_chr4_0465_M8 → Phosphate + H+ + GDP + PAS_chr4_0465_M8_COP_coated  (endoplasmic reticulum)

14664. PAS chr4 0465 M9 ERAD misfold sec Kar2p complex (PAS_chr4_0465_misfold_ERAD_sec_Kar2p_complex)
   12 ATP + 12 H2O + PAS_chr4_0465_M9 → 12 ADP + 12 Phosphate + 12 H+ + PAS_chr4_0465_M9_misf  (endoplasmic reticulum)

14665. PAS chr4 0465 M9 ERAD2B (PAS_chr4_0465_ERAD2B)
   PAS_chr4_0465_M9_misf → PAS_chr4_0465_M9_misf_G1  (endoplasmic reticulum)

14666. PAS_chr4_0465_M9_ER demanosylation_s_ERAD3A_sec_Mns1p_complex (PAS_chr4_0465_ERAD3A_sec_Mns1p_complex)
   2 H2O + PAS_chr4_0465_M9_misf_G1 → 2 D-Mannose + PAS_chr4_0465_M9_misf_G2  (endoplasmic reticulum)

14667. PAS_chr4_0465_M9_ERNG_FL_NG_Htm1p_Pdi1P complex ER demanosylation (PAS_chr4_0465_ERAD4A_sec_Mnl1p_Pdi1p_complex)
   2 H2O + PAS_chr4_0465_M9_misf_G2 → 2 D-Mannose + PAS_chr4_0465_M9_misf_G3  (endoplasmic reticulum)

14668. PAS chr4 0465 M9 GPImisfoldII (PAS_chr4_0465_ERAD5B)
   PAS_chr4_0465_M9_misf_G3 → PAS_chr4_0465_M9_misf_G4  (endoplasmic reticulum)

14669. PAS chr4 0465 M9 sec Ubc6p Ubc7p Hrd1p Hrd3p Der1p complex (PAS_chr4_0465_ERADM_sec_Ubc6p_Ubc7p_Hrd1p_Hrd3p_Der1p_complex)
   PAS_chr4_0465_M9_misf_G4 → PAS_chr4_0465_M9_misf_G5  (endoplasmic reticulum)

14670. PAS chr4 0465 M9 ERADM2 sec Ubc6p Ubc7p Doa10p complex (PAS_chr4_0465_ERADM2_sec_Ubc6p_Ubc7p_Doa10p_complex)
   PAS_chr4_0465_M9_misf_G4 → PAS_chr4_0465_M9_misf_G5  (endoplasmic reticulum)

14671. PAS chr4 0465 M9 cycle accumulation (PAS_chr4_0465_cycle_accumulation)
   PAS_chr4_0465_M9_misf → PAS_chr4_0465_M9_misf2  (endoplasmic reticulum)

14672. PAS chr4 0465 M9 cycle accumulation sec acc kar2p complex (PAS_chr4_0465_cycle_accumulation_sec_acc_Kar2p_complex)
   120 ATP + 120 H2O + PAS_chr4_0465_M9_misf2 → 120 ADP + 120 Phosphate + 120 H+ + PAS_chr4_0465_M9_misfolding_acc  (endoplasmic reticulum)

14673. PAS_chr4_0470 folding into c (PAS_chr4_0470_folding_c)
   PAS_chr4_0470_peptide → PAS_chr4_0470_folding  (cytoplasm)

14674. PAS_chr4_0470 Misfolding (PAS_chr4_0470_misfold_c)
   PAS_chr4_0470_folding → PAS_chr4_0470_misfolding  (cytoplasm)

14675. PAS_chr4_0470 Misfolding (PAS_chr4_0470_degradation_misfolding_c)
   PAS_chr4_0470_misfolding → PAS_chr4_0470_subunit  (cytoplasm)

14676. r_PAS_chr4_0470_subunit_degradation
   674 H2O + 674 ATP + PAS_chr4_0470_subunit → 674 H+ + 674 Phosphate + 21 L-Glutamine + 31 L-Glutamate + 674 ADP + 9 L-Methionine + 36 L-Serine + 45 L-Alanine + 22 L-Aspartate + 37 Glycine + 25 L-Asparagine + 15 L-Arginine + 5 L-Tryptophan + 26 L-Phenylalanine + 37 L-Lysine + 10 L-Tyrosine + 35 L-Threonine + 7 L-Cysteine + 36 L-Leucine + 8 L-Histidine + 46 L-Valine + 32 L-Proline + 37 L-Isoleucine  (cytoplasm)

14677. PAS_chr4_0471_Post_translation_PSTA_sec_RAC_complex
   PAS_chr4_0471_peptide → PAS_chr4_0471_translocate_1  (cytoplasm)

14678. PAS_chr4_0471_Post_translation_PSTA_sec_Ssa1_Ydj1_Snl1_complex
   H2O + ATP + PAS_chr4_0471_translocate_1 → H+ + Phosphate + ADP + PAS_chr4_0471_translocate_2  (cytoplasm)

14679. PAS_chr4_0471_Post_translation_PSTA_sec_SEC61SEC63C_complex
   PAS_chr4_0471_translocate_2 → PAS_chr4_0471_translocate_3  (cytoplasm)

14680. PAS_chr4_0471_ERNG_NG_OSTC_complex ER N-glycosylation (PAS_chr4_0471_ERNG_NG_sec_OSTC_complex)
   (Glc)3(GlcNAc)2(Man)9(PP-Dol)1 + PAS_chr4_0471 → Dolichyl phosphate + PAS_chr4_0471_G3M9  (endoplasmic reticulum)

14681. PAS_chr4_0471_ERNG_FLI_NG_Cwh41p_complex ER Glycan trimming I (PAS_chr4_0471_ERNG_FLI_NG_sec_Cwh41p_complex)
   H2O + PAS_chr4_0471_G3M9 → D-Glucose + PAS_chr4_0471_G2M9  (endoplasmic reticulum)

14682. PAS_chr4_0471_ERNG_FLII_NG_Rot2p_complex ER Glycan trimming II (PAS_chr4_0471_ERNG_FLII_NG_sec_Rot2p_complex)
   H2O + PAS_chr4_0471_G2M9 → D-Glucose + PAS_chr4_0471_G1M9  (endoplasmic reticulum)

14683. PAS_chr4_0471_ERNG_FLIII_NG_Rot2p_complex ER Glycan trimming III (PAS_chr4_0471_ERNG_FLIII_NG_sec_Rot2p_complex)
   H2O + PAS_chr4_0471_G1M9 → D-Glucose + PAS_chr4_0471_M9  (endoplasmic reticulum)

14684. PAS_chr4_0471_ERNG_FLIV_NG_Mns1p_complex ER demanosylation I (PAS_chr4_0471_ERNG_FLIV_NG_sec_Mns1p_complex)
   H2O + PAS_chr4_0471_M9 → D-Mannose + PAS_chr4_0471_M8  (endoplasmic reticulum)

14685. PAS_chr4_0471_M8_COPII_TransM_ERGL1B_sec_Sec12p_Sar1p_Sec23p_Sec24p_Bet1p_Bos1p_complex Pre budding complex forming for soluble proteins (PAS_chr4_0471_COPII_TransM_ERGL1B_sec_Sec12p_Sar1p_Sec23p_Sec24p_Bet1p_Bos1p_complex)
   H2O + GTP + PAS_chr4_0471_M8 → Phosphate + H+ + GDP + PAS_chr4_0471_M8_COP_coated  (endoplasmic reticulum)

14686. PAS_chr4_0471_M8_COPII_TransM_ERGL1B_sec_Sec12p_Sar1p_Shl23p_Lst1p_Bet1p_Bos1p_complex Pre budding complex forming for soluble proteins (PAS_chr4_0471_COPII_TransM_ERGL1B_sec_Sec12p_Sar1p_Shl23p_Lst1p_Bet1p_Bos1p_complex)
   H2O + GTP + PAS_chr4_0471_M8 → Phosphate + H+ + GDP + PAS_chr4_0471_M8_COP_coated  (endoplasmic reticulum)

14687. PAS chr4 0471 M9 ERAD misfold sec Kar2p complex (PAS_chr4_0471_misfold_ERAD_sec_Kar2p_complex)
   13 ATP + 13 H2O + PAS_chr4_0471_M9 → 13 ADP + 13 Phosphate + 13 H+ + PAS_chr4_0471_M9_misf  (endoplasmic reticulum)

14688. PAS chr4 0471 M9 ERAD2B (PAS_chr4_0471_ERAD2B)
   PAS_chr4_0471_M9_misf → PAS_chr4_0471_M9_misf_G1  (endoplasmic reticulum)

14689. PAS_chr4_0471_M9_ER demanosylation_s_ERAD3A_sec_Mns1p_complex (PAS_chr4_0471_ERAD3A_sec_Mns1p_complex)
   H2O + PAS_chr4_0471_M9_misf_G1 → D-Mannose + PAS_chr4_0471_M9_misf_G2  (endoplasmic reticulum)

14690. PAS_chr4_0471_M9_ERNG_FL_NG_Htm1p_Pdi1P complex ER demanosylation (PAS_chr4_0471_ERAD4A_sec_Mnl1p_Pdi1p_complex)
   H2O + PAS_chr4_0471_M9_misf_G2 → D-Mannose + PAS_chr4_0471_M9_misf_G3  (endoplasmic reticulum)

14691. PAS chr4 0471 M9 GPImisfoldII (PAS_chr4_0471_ERAD5B)
   PAS_chr4_0471_M9_misf_G3 → PAS_chr4_0471_M9_misf_G4  (endoplasmic reticulum)

14692. PAS chr4 0471 M9 sec Ubc6p Ubc7p Hrd1p Hrd3p Der1p complex (PAS_chr4_0471_ERADM_sec_Ubc6p_Ubc7p_Hrd1p_Hrd3p_Der1p_complex)
   PAS_chr4_0471_M9_misf_G4 → PAS_chr4_0471_M9_misf_G5  (endoplasmic reticulum)

14693. PAS chr4 0471 M9 ERADM2 sec Ubc6p Ubc7p Doa10p complex (PAS_chr4_0471_ERADM2_sec_Ubc6p_Ubc7p_Doa10p_complex)
   PAS_chr4_0471_M9_misf_G4 → PAS_chr4_0471_M9_misf_G5  (endoplasmic reticulum)

14694. PAS chr4 0471 M9 cycle accumulation (PAS_chr4_0471_cycle_accumulation)
   PAS_chr4_0471_M9_misf → PAS_chr4_0471_M9_misf2  (endoplasmic reticulum)

14695. PAS chr4 0471 M9 cycle accumulation sec acc kar2p complex (PAS_chr4_0471_cycle_accumulation_sec_acc_Kar2p_complex)
   130 ATP + 130 H2O + PAS_chr4_0471_M9_misf2 → 130 ADP + 130 Phosphate + 130 H+ + PAS_chr4_0471_M9_misfolding_acc  (endoplasmic reticulum)

14696. PAS_chr4_0478 folding into c (PAS_chr4_0478_folding_c)
   PAS_chr4_0478_peptide → PAS_chr4_0478_folding  (cytoplasm)

14697. PAS_chr4_0478 Misfolding (PAS_chr4_0478_misfold_c)
   PAS_chr4_0478_folding → PAS_chr4_0478_misfolding  (cytoplasm)

14698. PAS_chr4_0478 Misfolding (PAS_chr4_0478_degradation_misfolding_c)
   PAS_chr4_0478_misfolding → PAS_chr4_0478_subunit  (cytoplasm)

14699. r_PAS_chr4_0478_subunit_degradation
   1257 H2O + 1257 ATP + PAS_chr4_0478_subunit → 1257 H+ + 1257 Phosphate + 41 L-Glutamine + 69 L-Glutamate + 1257 ADP + 21 L-Methionine + 78 L-Serine + 22 L-Alanine + 60 L-Aspartate + 31 Glycine + 74 L-Asparagine + 40 L-Arginine + 7 L-Tryptophan + 55 L-Phenylalanine + 77 L-Lysine + 34 L-Tyrosine + 45 L-Threonine + 11 L-Cysteine + 115 L-Leucine + 21 L-Histidine + 50 L-Valine + 40 L-Proline + 77 L-Isoleucine  (cytoplasm)

14700. PAS_chr4_0488_Post_translation_PSTA_sec_RAC_complex
   PAS_chr4_0488_peptide → PAS_chr4_0488_translocate_1  (cytoplasm)

14701. PAS_chr4_0488_Post_translation_PSTA_sec_Ssa1_Ydj1_Snl1_complex
   H2O + ATP + PAS_chr4_0488_translocate_1 → H+ + Phosphate + ADP + PAS_chr4_0488_translocate_2  (cytoplasm)

14702. PAS_chr4_0488_Post_translation_PSTA_sec_SEC61SEC63C_complex
   PAS_chr4_0488_translocate_2 → PAS_chr4_0488_translocate_3  (cytoplasm)

14703. PAS_chr4_0488_ERNG_NG_OSTC_complex ER N-glycosylation (PAS_chr4_0488_ERNG_NG_sec_OSTC_complex)
   (Glc)3(GlcNAc)2(Man)9(PP-Dol)1 + PAS_chr4_0488 → Dolichyl phosphate + PAS_chr4_0488_G3M9  (endoplasmic reticulum)

14704. PAS_chr4_0488_ERNG_FLI_NG_Cwh41p_complex ER Glycan trimming I (PAS_chr4_0488_ERNG_FLI_NG_sec_Cwh41p_complex)
   H2O + PAS_chr4_0488_G3M9 → D-Glucose + PAS_chr4_0488_G2M9  (endoplasmic reticulum)

14705. PAS_chr4_0488_ERNG_FLII_NG_Rot2p_complex ER Glycan trimming II (PAS_chr4_0488_ERNG_FLII_NG_sec_Rot2p_complex)
   H2O + PAS_chr4_0488_G2M9 → D-Glucose + PAS_chr4_0488_G1M9  (endoplasmic reticulum)

14706. PAS_chr4_0488_ERNG_FLIII_NG_Rot2p_complex ER Glycan trimming III (PAS_chr4_0488_ERNG_FLIII_NG_sec_Rot2p_complex)
   H2O + PAS_chr4_0488_G1M9 → D-Glucose + PAS_chr4_0488_M9  (endoplasmic reticulum)

14707. PAS_chr4_0488_ERNG_FLIV_NG_Mns1p_complex ER demanosylation I (PAS_chr4_0488_ERNG_FLIV_NG_sec_Mns1p_complex)
   H2O + PAS_chr4_0488_M9 → D-Mannose + PAS_chr4_0488_M8  (endoplasmic reticulum)

14708. PAS_chr4_0488_M8_COPII_TransM_ERGL1B_sec_Sec12p_Sar1p_Sec23p_Sec24p_Bet1p_Bos1p_complex Pre budding complex forming for soluble proteins (PAS_chr4_0488_COPII_TransM_ERGL1B_sec_Sec12p_Sar1p_Sec23p_Sec24p_Bet1p_Bos1p_complex)
   H2O + GTP + PAS_chr4_0488_M8 → Phosphate + H+ + GDP + PAS_chr4_0488_M8_COP_coated  (endoplasmic reticulum)

14709. PAS_chr4_0488_M8_COPII_TransM_ERGL1B_sec_Sec12p_Sar1p_Shl23p_Lst1p_Bet1p_Bos1p_complex Pre budding complex forming for soluble proteins (PAS_chr4_0488_COPII_TransM_ERGL1B_sec_Sec12p_Sar1p_Shl23p_Lst1p_Bet1p_Bos1p_complex)
   H2O + GTP + PAS_chr4_0488_M8 → Phosphate + H+ + GDP + PAS_chr4_0488_M8_COP_coated  (endoplasmic reticulum)

14710. PAS chr4 0488 M9 ERAD misfold sec Kar2p complex (PAS_chr4_0488_misfold_ERAD_sec_Kar2p_complex)
   7 ATP + 7 H2O + PAS_chr4_0488_M9 → 7 ADP + 7 Phosphate + 7 H+ + PAS_chr4_0488_M9_misf  (endoplasmic reticulum)

14711. PAS chr4 0488 M9 ERAD2B (PAS_chr4_0488_ERAD2B)
   PAS_chr4_0488_M9_misf → PAS_chr4_0488_M9_misf_G1  (endoplasmic reticulum)

14712. PAS_chr4_0488_M9_ER demanosylation_s_ERAD3A_sec_Mns1p_complex (PAS_chr4_0488_ERAD3A_sec_Mns1p_complex)
   H2O + PAS_chr4_0488_M9_misf_G1 → D-Mannose + PAS_chr4_0488_M9_misf_G2  (endoplasmic reticulum)

14713. PAS_chr4_0488_M9_ERNG_FL_NG_Htm1p_Pdi1P complex ER demanosylation (PAS_chr4_0488_ERAD4A_sec_Mnl1p_Pdi1p_complex)
   H2O + PAS_chr4_0488_M9_misf_G2 → D-Mannose + PAS_chr4_0488_M9_misf_G3  (endoplasmic reticulum)

14714. PAS chr4 0488 M9 GPImisfoldII (PAS_chr4_0488_ERAD5B)
   PAS_chr4_0488_M9_misf_G3 → PAS_chr4_0488_M9_misf_G4  (endoplasmic reticulum)

14715. PAS_chr4_0488_M9_Survaliancecplx formation of misfoled protein_Yos9p_Hrd3p_Hrd1p_Usa1p_Der1p (PAS_chr4_0488_ERADL_sec_Ubc6p_Ubc7p_Yos9p_Hrd1p_Hrd3p_Der1p_Usa1p_complex)
   PAS_chr4_0488_M9_misf_G4 → PAS_chr4_0488_M9_misf_G5  (endoplasmic reticulum)

14716. PAS chr4 0488 M9 cycle accumulation (PAS_chr4_0488_cycle_accumulation)
   PAS_chr4_0488_M9_misf → PAS_chr4_0488_M9_misf2  (endoplasmic reticulum)

14717. PAS chr4 0488 M9 cycle accumulation sec acc kar2p complex (PAS_chr4_0488_cycle_accumulation_sec_acc_Kar2p_complex)
   70 ATP + 70 H2O + PAS_chr4_0488_M9_misf2 → 70 ADP + 70 Phosphate + 70 H+ + PAS_chr4_0488_M9_misfolding_acc  (endoplasmic reticulum)

14718. PAS_chr4_0508_Post_translation_PSTA_sec_RAC_complex
   PAS_chr4_0508_peptide → PAS_chr4_0508_translocate_1  (cytoplasm)

14719. PAS_chr4_0508_Post_translation_PSTA_sec_Ssa1_Ydj1_Snl1_complex
   H2O + ATP + PAS_chr4_0508_translocate_1 → H+ + Phosphate + ADP + PAS_chr4_0508_translocate_2  (cytoplasm)

14720. PAS_chr4_0508_Post_translation_PSTA_sec_SEC61SEC63C_complex
   PAS_chr4_0508_translocate_2 → PAS_chr4_0508_translocate_3  (cytoplasm)

14721. PAS_chr4_0508_ERNG_NG_OSTC_complex ER N-glycosylation (PAS_chr4_0508_ERNG_NG_sec_OSTC_complex)
   6 (Glc)3(GlcNAc)2(Man)9(PP-Dol)1 + PAS_chr4_0508 → 6 Dolichyl phosphate + PAS_chr4_0508_G3M9  (endoplasmic reticulum)

14722. PAS_chr4_0508_ERNG_FLI_NG_Cwh41p_complex ER Glycan trimming I (PAS_chr4_0508_ERNG_FLI_NG_sec_Cwh41p_complex)
   6 H2O + PAS_chr4_0508_G3M9 → 6 D-Glucose + PAS_chr4_0508_G2M9  (endoplasmic reticulum)

14723. PAS_chr4_0508_ERNG_FLII_NG_Rot2p_complex ER Glycan trimming II (PAS_chr4_0508_ERNG_FLII_NG_sec_Rot2p_complex)
   6 H2O + PAS_chr4_0508_G2M9 → 6 D-Glucose + PAS_chr4_0508_G1M9  (endoplasmic reticulum)

14724. PAS_chr4_0508_ERNG_FLIII_NG_Rot2p_complex ER Glycan trimming III (PAS_chr4_0508_ERNG_FLIII_NG_sec_Rot2p_complex)
   6 H2O + PAS_chr4_0508_G1M9 → 6 D-Glucose + PAS_chr4_0508_M9  (endoplasmic reticulum)

14725. PAS_chr4_0508_ERNG_FLIV_NG_Mns1p_complex ER demanosylation I (PAS_chr4_0508_ERNG_FLIV_NG_sec_Mns1p_complex)
   6 H2O + PAS_chr4_0508_M9 → 6 D-Mannose + PAS_chr4_0508_M8  (endoplasmic reticulum)

14726. PAS_chr4_0508_M8_COPII_TransM_ERGL1B_sec_Sec12p_Sar1p_Sec23p_Sec24p_Bet1p_Bos1p_complex Pre budding complex forming for soluble proteins (PAS_chr4_0508_COPII_TransM_ERGL1B_sec_Sec12p_Sar1p_Sec23p_Sec24p_Bet1p_Bos1p_complex)
   H2O + GTP + PAS_chr4_0508_M8 → Phosphate + H+ + GDP + PAS_chr4_0508_M8_COP_coated  (endoplasmic reticulum)

14727. PAS_chr4_0508_M8_COPII_TransM_ERGL1B_sec_Sec12p_Sar1p_Shl23p_Lst1p_Bet1p_Bos1p_complex Pre budding complex forming for soluble proteins (PAS_chr4_0508_COPII_TransM_ERGL1B_sec_Sec12p_Sar1p_Shl23p_Lst1p_Bet1p_Bos1p_complex)
   H2O + GTP + PAS_chr4_0508_M8 → Phosphate + H+ + GDP + PAS_chr4_0508_M8_COP_coated  (endoplasmic reticulum)

14728. PAS chr4 0508 M9 ERAD misfold sec Kar2p complex (PAS_chr4_0508_misfold_ERAD_sec_Kar2p_complex)
   16 ATP + 16 H2O + PAS_chr4_0508_M9 → 16 ADP + 16 Phosphate + 16 H+ + PAS_chr4_0508_M9_misf  (endoplasmic reticulum)

14729. PAS chr4 0508 M9 ERAD2B (PAS_chr4_0508_ERAD2B)
   PAS_chr4_0508_M9_misf → PAS_chr4_0508_M9_misf_G1  (endoplasmic reticulum)

14730. PAS_chr4_0508_M9_ER demanosylation_s_ERAD3A_sec_Mns1p_complex (PAS_chr4_0508_ERAD3A_sec_Mns1p_complex)
   6 H2O + PAS_chr4_0508_M9_misf_G1 → 6 D-Mannose + PAS_chr4_0508_M9_misf_G2  (endoplasmic reticulum)

14731. PAS_chr4_0508_M9_ERNG_FL_NG_Htm1p_Pdi1P complex ER demanosylation (PAS_chr4_0508_ERAD4A_sec_Mnl1p_Pdi1p_complex)
   6 H2O + PAS_chr4_0508_M9_misf_G2 → 6 D-Mannose + PAS_chr4_0508_M9_misf_G3  (endoplasmic reticulum)

14732. PAS chr4 0508 M9 GPImisfoldII (PAS_chr4_0508_ERAD5B)
   PAS_chr4_0508_M9_misf_G3 → PAS_chr4_0508_M9_misf_G4  (endoplasmic reticulum)